Xenobiotics metabolism in Enterococcus faecium E1636
Subsystem of AGORA2 Enterococcus faecium E1636, a genome-scale metabolic model of Enterococcus faecium E1636, version 2.01. It holds 37 reactions and 36 genes.

1. alcophosphamide:NAD+ oxidoreductase
   Aldophosphamide + proton + Nicotinamide adenine dinucleotide - reduced ⇌ Alcophosphamide + Nicotinamide adenine dinucleotide  (cytosol)
   Genes: EFME1636_RS09485 or WP_002298358.1 or E6A31_RS13330 or WP_002299903.1 or EFME1636_RS15920

2. 2-carboxybenzaldehyde dehydrogenase
   Water + Nicotinamide adenine dinucleotide + o-Formylbenzoic acid ⇌ 2 proton + Nicotinamide adenine dinucleotide - reduced + Phthalate  (cytosol)
   Genes: EFME1636_RS07125 or E6A31_RS02070

3. 2-chloro-2,5-dihydro-5-oxofuran-2-acetate lyase
   proton + 2,3,5-Trichloro-cis,cis-muconate ⇌ Hydrochloric Acid + 2,5-Dichloro-carboxymethylenebut-2-en-4-olide  (cytosol)
   Genes: WP_002299813.1 or WP_002299737.1

4. 3-Chloro-cis,cis-muconate cycloisomerisation
   3-Chloro-cis,cis-muconate + proton ⇌ Hydrochloric Acid + 4-Carboxymethylenebut-2-en-4-olide  (cytosol)
   Genes: WP_002299737.1 or WP_002299813.1

5. 2,5-Dichloro-cis,cis-muconate synthase
   Hydrochloric Acid + trans-2-Chlorodienelactone ⇌ 2,5-Dichloro-cis,cis-muconate + proton  (cytosol)
   Genes: WP_002299813.1 or WP_002299737.1

6. Dichloromethane chloride-lyase (chloride-hydrolysing)
   Dichloromethane + Water ⇌ 2 Hydrochloric Acid + formaldehyde  (cytosol)
   Genes: EFME1636_RS14335 or E6A31_RS11670

7. formaldehyde:NAD+ oxidoreductase (mycothiol-formylating)
   formaldehyde + Mycothiol + Nicotinamide adenine dinucleotide ⇌ proton + Nicotinamide adenine dinucleotide - reduced + S-Formylmycothiol  (cytosol)
   Genes: EFME1636_RS07125 or E6A31_RS02070

8. cis-3-Chloro-2-propene-1-ol:NAD+ oxidoreductase
   cis-3-Chloro-2-propene-1-ol + Nicotinamide adenine dinucleotide ⇌ cis-3-Chloroallyl aldehyde + proton + Nicotinamide adenine dinucleotide - reduced  (cytosol)
   Genes: EFME1636_RS15920 or WP_002299903.1 or E6A31_RS13330 or WP_002298358.1 or EFME1636_RS09485

9. Cyromazine hydrolase
   Cyclopropylmelamine + Water + proton ⇌ N-Cyclopropylammeline + Ammonium  (cytosol)
   Genes: EFME1636_RS12880

10. N-Cyclopropylammeline Hydrolase
   N-Cyclopropylammeline + Water + proton ⇌ N-Cyclopropylammelide + Ammonium  (cytosol)
   Genes: EFME1636_RS12880

11. N-Cyclopropylammelide Hydrolase
   N-Cyclopropylammelide + Water + proton ⇌ Cyanuric acid + Cyclopropylamine  (cytosol)
   Genes: EFME1636_RS12880

12. Cephalosporin-C acetylhdrolase
   Cephalosporin C + Water ⇌ Acetate + Deacetylcephalosporin C + proton  (cytosol)
   Genes: E6A31_RS05100

13. 2,3-Dihydroxybenzoate carboxy-lyase
   2,3-Dihydroxybenzoate ⇌ Catechol + Carbon dioxide  (cytosol)
   Genes: budA

14. 5,6-dihydro-5-fluorouracil amidohydrolase
   5,6-Dihydro-5-fluorouracil + Water ⇌ alpha-Fluoro-beta-ureidopropionic acid + proton  (cytosol)
   Genes: EFME1636_RS10350

15. 5-deoxy-5-fluorocytidine aminohydrolase
   5-Deoxy-5-fluorocytidine + Water + proton ⇌ 5-Deoxy-5-fluorouridine + Ammonium  (cytosol)
   Genes: EFME1636_RS07840

16. N-Formimino-L-aspartate hydroxylase
   N-Formimino-L-aspartate ⇌ Water + Imidazolone acetate  (cytosol)
   Genes: EFME1636_RS10030

17. 5-fluoromuconolactone lyase (decyclizing)
   2-Fluoro-cis,cis-muconate + proton ⇌ 5-Fluoromuconolactone  (cytosol)
   Genes: WP_002299813.1 or WP_002299737.1

18. 5-fluorouridine monophosphate:diphosphate phospho-alpha-D-ribosyl-transferase
   5-Fluorouracil + proton + 5-Phospho-alpha-D-ribose 1-diphosphate ⇌ 5-Fluorouridine monophosphate + Diphosphate  (cytosol)
   Genes: EFME1636_RS13050 or purF

19. 2-hydroxybiphenyl-2-sulfinate sulfohydrolase
   Water + 2-(2-Hydroxyphenyl)benzenesulfinate ⇌ 2-Hydroxybiphenyl + proton + Sulfite  (cytosol)
   Genes: WP_002298429.1

20. 2-Hydroxy-cyclohexan-1-one amidohydrolase
   epsilon-Caprolactam + Water ⇌ 6-Aminohexanoate  (cytosol)
   Genes: EFME1636_RS10030

21. Trichloroethanol:NAD+ Oxidoreductase, EC 1.1.1.1
   Chloral Hydrate + proton + Nicotinamide adenine dinucleotide - reduced → Trichloroethanol + Water + Nicotinamide adenine dinucleotide  (cytosol)
   Genes: EFME1636_RS15920 or WP_002298358.1 or EFME1636_RS09485 or E6A31_RS13330 or WP_002299903.1

22. 4-Hydroxymethylsalicylaldehyde: NAD+ Oxidoreductase
   2-Hydroxy-4-hydroxymethyl-benzaldehyde + Water + Nicotinamide adenine dinucleotide ⇌ 4-Hydroxymethylsalicylate + 2 proton + Nicotinamide adenine dinucleotide - reduced  (cytosol)
   Genes: EFME1636_RS07125 or E6A31_RS02070

23. 1-Hydroxy-2-naphthaldehyde: NAD+ Oxidoreductase
   1-Hydroxy-2-naphthaldehyde + Water + Nicotinamide adenine dinucleotide ⇌ 1-Hydroxy-2-naphthoate + 2 proton + Nicotinamide adenine dinucleotide - reduced  (cytosol)
   Genes: E6A31_RS02070 or EFME1636_RS07125

24. 4-hydroxy-5-phenyltetrahydro-1,3-oxazin-2-one:NAD+ oxidoreductase
   4-Hydroxy-5-phenyltetrahydro-1,3-oxazin-2-one + Nicotinamide adenine dinucleotide ⇌ 5-Phenyl-1,3-oxazinane-2,4-dione + proton + Nicotinamide adenine dinucleotide - reduced  (cytosol)
   Genes: WP_002299903.1 or E6A31_RS13330 or WP_002298358.1 or EFME1636_RS09485 or EFME1636_RS15920

25. ATP:5-methyldeoxycytidine-5-phosphate phosphotransferase
   ATP + Deoxy-5-methylcytidylate ⇌ 5-Methyldeoxycytidine diphosphate + ADP  (cytosol)
   Genes: WP_002297402.1

26. 3-Methylsalicylaldehyde: NAD+ Oxidoreductase
   Water + 2-Hydroxy-3-methylbenzaldehyde + Nicotinamide adenine dinucleotide ⇌ 3-Methylsalicylate + 2 proton + Nicotinamide adenine dinucleotide - reduced  (cytosol)
   Genes: EFME1636_RS07125 or E6A31_RS02070

27. 1-Naphthaldehyde: NAD+ Oxidoreductase
   1-Naphthaldehyde + Water + Nicotinamide adenine dinucleotide ⇌ alpha-Naphthoic acid + 2 proton + Nicotinamide adenine dinucleotide - reduced  (cytosol)
   Genes: EFME1636_RS07125 or E6A31_RS02070

28. 2-Naphthaldehyde: NAD+ Oxidoreductase
   2-Naphthaldehyde + Water + Nicotinamide adenine dinucleotide ⇌ beta-Naphthoic acid + 2 proton + Nicotinamide adenine dinucleotide - reduced  (cytosol)
   Genes: E6A31_RS02070 or EFME1636_RS07125

29. Penicillin hydrolase
   Water + Penicillin ⇌ proton + Penicilloic acid  (cytosol)
   Genes: EFME1636_RS10350

30. Penicillin G Hydrolase
   Water + Penicillin G → Benzylpenicilloic acid + proton  (cytosol)
   Genes: EFME1636_RS10350

31. Paraoxon Hydrolase
   Water + Paraoxon ⇌ 4-nitrophenolate + Diethylphosphoric acid + proton  (cytosol)
   Genes: EFME1636_RS13340 or EFME1636_RS13335 or WP_002333616.1

32. Parathion Hydrolase
   Water + Parathion ⇌ 4-nitrophenolate + Diethylthiophosphoric acid + proton  (cytosol)
   Genes: EFME1636_RS13340 or EFME1636_RS13335 or WP_002333616.1

33. 2-phenyl-1,3-propanediol monocarbamate:NAD+ oxidoreductase
   2-Phenyl-1,3-propanediol monocarbamate + Nicotinamide adenine dinucleotide ⇌ 3-Carbamoyl-2-phenylpropionaldehyde + proton + Nicotinamide adenine dinucleotide - reduced  (cytosol)
   Genes: EFME1636_RS15920 or E6A31_RS13330 or WP_002298358.1 or EFME1636_RS09485 or WP_002299903.1

34. ATP:streptomycin 6-phosphotransferase
   ATP + Streptomycin ⇌ ADP + Streptomycin 6-phosphate  (cytosol)
   Genes: EFME1636_RS17290 or WP_002317563.1 or EFME1636_RS09375 or EFME1636_RS10250 or E6A31_RS01965

35. trans-3-Chloro-2-propene-1-ol:NAD+ oxidoreductase
   Nicotinamide adenine dinucleotide + trans-3-Chloro-2-propene-1-ol ⇌ proton + Nicotinamide adenine dinucleotide - reduced + trans-3-Chloroallyl aldehyde  (cytosol)
   Genes: EFME1636_RS09485 or WP_002298358.1 or E6A31_RS13330 or WP_002299903.1 or EFME1636_RS15920

36. 6-thioinosine 5-monophosphate:NAD+ oxidoreductase
   6-Thioinosine 5-monophosphate + Water + Nicotinamide adenine dinucleotide ⇌ 6-Thioxanthine 5-monophosphate + proton + Nicotinamide adenine dinucleotide - reduced  (cytosol)
   Genes: guaB

37. ATP:viomycin O-phosphotransferase
   ATP + Viomycin ⇌ ADP + proton + O-Phosphoviomycin  (cytosol)
   Genes: WP_002294549.1 or WP_002298709.1 or EFME1636_RS14865 or WP_002391050.1 or WP_002327688.1 or WP_002292050.1